A KEGG organism pathway
Organism: Tessaracoccus flavus (Prokaryotes > Bacteria > Actinomycetota > Tessaracoccus) (part 1 of 6)
Derived from the reference map by orthology, which does not show that the pathway is active here.

Reaction sequence 1
1) Acetyl-CoA + Oxaloacetate <=> Citrate. Citrate + CoA <=> Acetyl-CoA + H2O + Oxaloacetate (R00351, EC 2.3.3.1). Catalysed by citrate synthase: RPIT_05095, RPIT_14165.
2) Citrate <=> Isocitrate. Citrate <=> cis-Aconitate + H2O (R01325, EC 4.2.1.3). Catalysed by aconitate hydratase: acnA (RPIT_05610). Then: Isocitrate <=> cis-Aconitate + H2O (R01900, EC 4.2.1.3). Catalysed by aconitate hydratase: acnA. Alternatively: Citrate <=> Isocitrate (R01324, EC 4.2.1.3). Catalysed by aconitate hydratase: acnA.
3) Isocitrate <=> 2-Oxoglutarate. Isocitrate + NADP+ <=> Oxalosuccinate + NADPH + H+ (R01899, EC 1.1.1.42). Catalysed by isocitrate dehydrogenase: RPIT_02410. Then: Oxalosuccinate <=> 2-Oxoglutarate + CO2 (R00268, EC 1.1.1.42). Catalysed by isocitrate dehydrogenase: RPIT_02410. Alternatively: Isocitrate + NADP+ <=> 2-Oxoglutarate + CO2 + NADPH + H+ (R00267, EC 1.1.1.42). Catalysed by isocitrate dehydrogenase: RPIT_02410.
4) 2-Oxoglutarate + Enzyme N6-(lipoyl)lysine => [Dihydrolipoyllysine-residue succinyltransferase] S-succinyldihydrolipoyllysine. 2-Oxoglutarate + Thiamin diphosphate <=> 3-Carboxy-1-hydroxypropyl-ThPP + CO2 (R00621, EC 1.2.4.2). Catalysed by multifunctional 2-oxoglutarate metabolism enzyme: kgd (RPIT_06770). Then: 3-Carboxy-1-hydroxypropyl-ThPP + Enzyme N6-(lipoyl)lysine <=> [Dihydrolipoyllysine-residue succinyltransferase] S-succinyldihydrolipoyllysine + Thiamin diphosphate (R03316, EC 1.2.4.2). Catalysed by multifunctional 2-oxoglutarate metabolism enzyme: kgd. Alternatively: 2-Oxoglutarate + Enzyme N6-(lipoyl)lysine <=> [Dihydrolipoyllysine-residue succinyltransferase] S-succinyldihydrolipoyllysine + CO2 (R01700, EC 1.2.4.2). Catalysed by multifunctional 2-oxoglutarate metabolism enzyme: kgd.
5) [Dihydrolipoyllysine-residue succinyltransferase] S-succinyldihydrolipoyllysine => Succinyl-CoA + Enzyme N6-(dihydrolipoyl)lysine. Succinyl-CoA + Enzyme N6-(dihydrolipoyl)lysine <=> CoA + [Dihydrolipoyllysine-residue succinyltransferase] S-succinyldihydrolipoyllysine (R02570, EC 2.3.1.61). Catalysed by multifunctional 2-oxoglutarate metabolism enzyme: kgd.
6) Enzyme N6-(dihydrolipoyl)lysine <=> Enzyme N6-(lipoyl)lysine. Enzyme N6-(dihydrolipoyl)lysine + NAD+ <=> Enzyme N6-(lipoyl)lysine + NADH + H+ (R07618, EC 1.8.1.4). Catalysed by dihydrolipoyl dehydrogenase: RPIT_03585, RPIT_05955, RPIT_11435.
Alternative to steps 4-5: 2-Oxoglutarate <=> Succinyl-CoA. 2 Reduced ferredoxin + Succinyl-CoA + CO2 + 2 H+ <=> 2 Oxidized ferredoxin + 2-Oxoglutarate + CoA (R01197, EC 1.2.7.11, 1.2.7.3). Catalysed by 2-oxoglutarate/2-oxoacid ferredoxin oxidoreductase subunit alpha: RPIT_00030, RPIT_02720; 2-oxoglutarate/2-oxoacid ferredoxin oxidoreductase subunit beta: RPIT_00035, RPIT_02715.
7) Succinyl-CoA <=> Succinate. ATP + Succinate + CoA <=> ADP + Orthophosphate + Succinyl-CoA (R00405, EC 6.2.1.5). Catalysed by succinyl-CoA synthetase alpha subunit: RPIT_09865; succinyl-CoA synthetase beta subunit: RPIT_09870. Alternatively: Succinyl-CoA + Acetate <=> Acetyl-CoA + Succinate (R10343, EC 2.8.3.18). Catalysed by succinyl-CoA:acetate CoA-transferase: RPIT_00755.
8) Succinate <=> Fumarate. Quinone + Succinate <=> Hydroquinone + Fumarate (R02164, EC 1.3.5.1). Catalysed by succinate dehydrogenase flavoprotein subunit: sdhA (RPIT_08575); succinate dehydrogenase iron-sulfur subunit: RPIT_08570; succinate dehydrogenase cytochrome b subunit: RPIT_08580.
9) Fumarate <=> (S)-Malate. (S)-Malate <=> Fumarate + H2O (R01082, EC 4.2.1.2). Catalysed by fumarate hydratase, class I: RPIT_14090; fumarate hydratase, class II: RPIT_12945.
10) (S)-Malate <=> Oxaloacetate. (S)-Malate + NAD+ <=> Oxaloacetate + NADH + H+ (R00342, EC 1.1.1.37). Catalysed by malate dehydrogenase: RPIT_09820.

Reaction sequence 2
1) beta-D-Glucose 6-phosphate <=> D-Glucono-1,5-lactone 6-phosphate. beta-D-Glucose 6-phosphate + NADP+ <=> D-Glucono-1,5-lactone 6-phosphate + NADPH + H+ (R02736, EC 1.1.1.363, 1.1.1.49). Catalysed by glucose-6-phosphate 1-dehydrogenase: RPIT_04270. Alternatively: beta-D-Glucose 6-phosphate + NAD+ <=> D-Glucono-1,5-lactone 6-phosphate + NADH + H+ (R10907, EC 1.1.1.363, 1.1.1.388). Catalysed by glucose-6-phosphate 1-dehydrogenase: RPIT_04270; NAD+ dependent glucose-6-phosphate dehydrogenase: RPIT_03130.
2) D-Glucono-1,5-lactone 6-phosphate <=> 6-Phospho-D-gluconate. D-Glucono-1,5-lactone 6-phosphate + H2O <=> 6-Phospho-D-gluconate (R02035, EC 3.1.1.31). Catalysed by 6-phosphogluconolactonase: RPIT_04260; 6-phosphogluconolactonase: RPIT_14575.
3) 6-Phospho-D-gluconate <=> D-Ribulose 5-phosphate. 6-Phospho-D-gluconate + NADP+ <=> D-Ribulose 5-phosphate + CO2 + NADPH + H+ (R01528, EC 1.1.1.44). Catalysed by 6-phosphogluconate dehydrogenase: RPIT_08955. Alternatively: 6-Phospho-D-gluconate + NAD+ <=> D-Ribulose 5-phosphate + CO2 + NADH + H+ (R10221, EC 1.1.1.343). Catalysed by 6-phosphogluconate dehydrogenase: RPIT_08955.
4) D-Ribulose 5-phosphate <=> D-Xylulose 5-phosphate (R01529, EC 5.1.3.1). Catalysed by ribulose-phosphate 3-epimerase: RPIT_06130.
5) From the product of step 3: D-Ribulose 5-phosphate <=> D-Ribose 5-phosphate. D-Ribose 5-phosphate <=> D-Ribulose 5-phosphate (R01056, EC 5.3.1.6). Catalysed by ribose 5-phosphate isomerase B: RPIT_08915.
6) D-Ribose 5-phosphate + D-Xylulose 5-phosphate <=> Sedoheptulose 7-phosphate + D-Glyceraldehyde 3-phosphate. Sedoheptulose 7-phosphate + D-Glyceraldehyde 3-phosphate <=> D-Ribose 5-phosphate + D-Xylulose 5-phosphate (R01641, EC 2.2.1.1). Catalysed by transketolase: RPIT_10275, RPIT_13870, RPIT_13875.
7) Sedoheptulose 7-phosphate + D-Glyceraldehyde 3-phosphate <=> D-Erythrose 4-phosphate + D-Fructose 6-phosphate (R08575, EC 2.2.1.2). Catalysed by transaldolase: RPIT_03225, RPIT_12800.
8) D-Erythrose 4-phosphate + D-Xylulose 5-phosphate <=> D-Fructose 6-phosphate + D-Glyceraldehyde 3-phosphate. D-Fructose 6-phosphate + D-Glyceraldehyde 3-phosphate <=> D-Erythrose 4-phosphate + D-Xylulose 5-phosphate (R01067, EC 2.2.1.1). Catalysed by transketolase: RPIT_10275, RPIT_13870, RPIT_13875.
9) D-Fructose 6-phosphate <=> alpha-D-Glucose 6-phosphate. alpha-D-Glucose 6-phosphate <=> D-Fructose 6-phosphate (R13199, EC 5.3.1.9). Catalysed by glucose-6-phosphate isomerase: RPIT_00620.
10) alpha-D-Glucose 6-phosphate <=> beta-D-Glucose 6-phosphate (R02739, EC 5.1.3.15, 5.3.1.9). Catalysed by glucose-6-phosphate 1-epimerase: RPIT_10295; glucose-6-phosphate isomerase: RPIT_00620.

Reaction sequence 3
1) Pyruvate <=> (S)-2-Acetolactate. (S)-2-Acetolactate + CO2 <=> 2 Pyruvate (R00226, EC 2.2.1.6). Catalysed by acetolactate synthase I/II/III large subunit: RPIT_07970; acetolactate synthase I/III small subunit: RPIT_07965.
2) (S)-2-Acetolactate <=> 3-Hydroxy-3-methyl-2-oxobutanoic acid (R05071, EC 1.1.1.86). Catalysed by ketol-acid reductoisomerase: RPIT_07960.
3) 3-Hydroxy-3-methyl-2-oxobutanoic acid => (R)-2,3-Dihydroxy-3-methylbutanoate. (R)-2,3-Dihydroxy-3-methylbutanoate + NADP+ <=> 3-Hydroxy-3-methyl-2-oxobutanoic acid + NADPH + H+ (R04440, EC 1.1.1.86). Catalysed by ketol-acid reductoisomerase: RPIT_07960.
Alternative to steps 2-3: (S)-2-Acetolactate => (R)-2,3-Dihydroxy-3-methylbutanoate. (R)-2,3-Dihydroxy-3-methylbutanoate + NADP+ <=> (S)-2-Acetolactate + NADPH + H+ (R04439, EC 1.1.1.86). Catalysed by ketol-acid reductoisomerase: RPIT_07960.
4) (R)-2,3-Dihydroxy-3-methylbutanoate <=> 3-Methyl-2-oxobutanoic acid. (R)-2,3-Dihydroxy-3-methylbutanoate <=> 3-Methyl-2-oxobutanoic acid + H2O (R04441, EC 4.2.1.9). Catalysed by dihydroxy-acid dehydratase: RPIT_07000.
5) 3-Methyl-2-oxobutanoic acid <=> L-Valine. L-Valine + 2-Oxoglutarate <=> 3-Methyl-2-oxobutanoic acid + L-Glutamate (R01214, EC 2.6.1.42). Catalysed by branched-chain amino acid aminotransferase: RPIT_05675, RPIT_14255.
6) New starting compound: 2-Oxobutanoate <=> (S)-2-Aceto-2-hydroxybutanoate. Pyruvate + 2-Oxobutanoate <=> (S)-2-Aceto-2-hydroxybutanoate + CO2 (R08648, EC 2.2.1.6). Catalysed by acetolactate synthase I/II/III large subunit: RPIT_07970; acetolactate synthase I/III small subunit: RPIT_07965.
7) (S)-2-Aceto-2-hydroxybutanoate <=> (R)-3-Hydroxy-3-methyl-2-oxopentanoate (R05069, EC 1.1.1.86). Catalysed by ketol-acid reductoisomerase: RPIT_07960.
8) (R)-3-Hydroxy-3-methyl-2-oxopentanoate => (R)-2,3-Dihydroxy-3-methylpentanoate. (R)-2,3-Dihydroxy-3-methylpentanoate + NADP+ <=> (R)-3-Hydroxy-3-methyl-2-oxopentanoate + NADPH + H+ (R05068, EC 1.1.1.86). Catalysed by ketol-acid reductoisomerase: RPIT_07960.
9) (R)-2,3-Dihydroxy-3-methylpentanoate <=> (S)-3-Methyl-2-oxopentanoic acid. (R)-2,3-Dihydroxy-3-methylpentanoate <=> (S)-3-Methyl-2-oxopentanoic acid + H2O (R05070, EC 4.2.1.9). Catalysed by dihydroxy-acid dehydratase: RPIT_07000.
10) (S)-3-Methyl-2-oxopentanoic acid <=> L-Isoleucine. L-Isoleucine + 2-Oxoglutarate <=> (S)-3-Methyl-2-oxopentanoic acid + L-Glutamate (R02199, EC 2.6.1.42). Catalysed by branched-chain amino acid aminotransferase: RPIT_05675, RPIT_14255.

Reaction sequence 4
1) alpha-D-Glucose <=> alpha-D-Glucose 6-phosphate. ATP + alpha-D-Glucose <=> ADP + alpha-D-Glucose 6-phosphate (R01786, EC 2.7.1.2). Catalysed by glucokinase: RPIT_12395. Alternatively: Polyphosphate + alpha-D-Glucose <=> Polyphosphate + alpha-D-Glucose 6-phosphate (R02189, EC 2.7.1.63). Catalysed by polyphosphate glucokinase: RPIT_00655.
2) alpha-D-Glucose 6-phosphate <=> D-Fructose 6-phosphate. Reaction R13199 (RPIT_00620), as in step 9 of reaction sequence 2.
3) D-Fructose 6-phosphate <=> D-Fructose 1,6-bisphosphate. ATP + D-Fructose 6-phosphate <=> ADP + D-Fructose 1,6-bisphosphate (R00756, EC 2.7.1.11). Catalysed by 6-phosphofructokinase 1: RPIT_05260; ATP-dependent phosphofructokinase / diphosphate-dependent phosphofructokinase: RPIT_00675.
4) D-Fructose 1,6-bisphosphate <=> Glycerone phosphate + D-Glyceraldehyde 3-phosphate (R01068, EC 4.1.2.13). Catalysed by fructose-bisphosphate aldolase, class I: RPIT_09190; fructose-bisphosphate aldolase, class II: RPIT_11555.
5) Glycerone phosphate <=> D-Glyceraldehyde 3-phosphate. D-Glyceraldehyde 3-phosphate <=> Glycerone phosphate (R01015, EC 5.3.1.1). Catalysed by triosephosphate isomerase (TIM): RPIT_04220.
6) D-Glyceraldehyde 3-phosphate <=> 3-Phospho-D-glyceroyl phosphate. D-Glyceraldehyde 3-phosphate + Orthophosphate + NAD+ <=> 3-Phospho-D-glyceroyl phosphate + NADH + H+ (R01061, EC 1.2.1.12). Catalysed by glyceraldehyde 3-phosphate dehydrogenase (phosphorylating): RPIT_04210.
7) 3-Phospho-D-glyceroyl phosphate <=> 3-Phospho-D-glycerate. ATP + 3-Phospho-D-glycerate <=> ADP + 3-Phospho-D-glyceroyl phosphate (R01512, EC 2.7.2.3). Catalysed by phosphoglycerate kinase: RPIT_04215.
8) 3-Phospho-D-glycerate <=> 2-Phospho-D-glycerate. 2-Phospho-D-glycerate <=> 3-Phospho-D-glycerate (R01518, EC 5.4.2.11). Catalysed by 2,3-bisphosphoglycerate-dependent phosphoglycerate mutase: RPIT_11325, RPIT_11330.
9) 2-Phospho-D-glycerate <=> Phosphoenolpyruvate. 2-Phospho-D-glycerate <=> Phosphoenolpyruvate + H2O (R00658, EC 4.2.1.11). Catalysed by enolase 1/2/3: RPIT_10705.
10) Phosphoenolpyruvate <=> Pyruvate. ATP + Pyruvate <=> ADP + Phosphoenolpyruvate (R00200, EC 2.7.1.40). Catalysed by pyruvate kinase: RPIT_04080.

Reaction sequence 5
1) 5-Phospho-alpha-D-ribose 1-diphosphate <=> 1-(5-Phospho-D-ribosyl)-ATP. 1-(5-Phospho-D-ribosyl)-ATP + Diphosphate <=> ATP + 5-Phospho-alpha-D-ribose 1-diphosphate (R01071, EC 2.4.2.17). Catalysed by ATP phosphoribosyltransferase: RPIT_08300.
2) 1-(5-Phospho-D-ribosyl)-ATP <=> Phosphoribosyl-AMP. 1-(5-Phospho-D-ribosyl)-ATP + H2O <=> Phosphoribosyl-AMP + Diphosphate (R04035, EC 3.6.1.31). Catalysed by phosphoribosyl-ATP pyrophosphohydrolase: RPIT_08305.
3) Phosphoribosyl-AMP <=> 5-(5-Phospho-D-ribosylaminoformimino)-1-(5-phosphoribosyl)-imidazole-4-carboxamide. Phosphoribosyl-AMP + H2O <=> 5-(5-Phospho-D-ribosylaminoformimino)-1-(5-phosphoribosyl)-imidazole-4-carboxamide (R04037, EC 3.5.4.19). Catalysed by phosphoribosyl-AMP cyclohydrolase: RPIT_06460.
4) 5-(5-Phospho-D-ribosylaminoformimino)-1-(5-phosphoribosyl)-imidazole-4-carboxamide <=> N-(5'-Phospho-D-1'-ribulosylformimino)-5-amino-1-(5''-phospho-D-ribosyl)-4-imidazolecarboxamide (R04640, EC 5.3.1.16). Catalysed by phosphoribosyl isomerase A: RPIT_06360.
5) N-(5'-Phospho-D-1'-ribulosylformimino)-5-amino-1-(5''-phospho-D-ribosyl)-4-imidazolecarboxamide <=> D-erythro-1-(Imidazol-4-yl)glycerol 3-phosphate. N-(5'-Phospho-D-1'-ribulosylformimino)-5-amino-1-(5''-phospho-D-ribosyl)-4-imidazolecarboxamide + L-Glutamine <=> D-erythro-1-(Imidazol-4-yl)glycerol 3-phosphate + 1-(5'-Phosphoribosyl)-5-amino-4-imidazolecarboxamide + L-Glutamate (R04558, EC 4.3.2.10). Catalysed by imidazole glycerol-phosphate synthase subunit HisF: RPIT_07985; imidazole glycerol-phosphate synthase subunit HisH: RPIT_06365.
6) D-erythro-1-(Imidazol-4-yl)glycerol 3-phosphate <=> 3-(Imidazol-4-yl)-2-oxopropyl phosphate. D-erythro-1-(Imidazol-4-yl)glycerol 3-phosphate <=> 3-(Imidazol-4-yl)-2-oxopropyl phosphate + H2O (R03457, EC 4.2.1.19). Catalysed by imidazoleglycerol-phosphate dehydratase: RPIT_06370.
7) 3-(Imidazol-4-yl)-2-oxopropyl phosphate <=> L-Histidinol phosphate. L-Histidinol phosphate + 2-Oxoglutarate <=> 3-(Imidazol-4-yl)-2-oxopropyl phosphate + L-Glutamate (R03243, EC 2.6.1.9). Catalysed by histidinol-phosphate aminotransferase: RPIT_06375.
8) L-Histidinol phosphate <=> L-Histidinol. L-Histidinol phosphate + H2O <=> L-Histidinol + Orthophosphate (R03013, EC 3.1.3.15). Catalysed by histidinol-phosphatase: RPIT_06825.
9) L-Histidinol <=> L-Histidinal. L-Histidinol + NAD+ <=> L-Histidinal + NADH + H+ (R03012, EC 1.1.1.23). Catalysed by histidinol dehydrogenase: RPIT_06380.
10) L-Histidinal <=> L-Histidine. L-Histidinal + H2O + NAD+ <=> L-Histidine + NADH + H+ (R01163, EC 1.1.1.23). Catalysed by histidinol dehydrogenase: RPIT_06380.

Reaction sequence 6 (genes listed for only part of it)
1) 5-Phospho-alpha-D-ribose 1-diphosphate + L-Glutamine <=> 5-Phosphoribosylamine. 5-Phosphoribosylamine + Diphosphate + L-Glutamate <=> L-Glutamine + 5-Phospho-alpha-D-ribose 1-diphosphate + H2O (R01072, EC 2.4.2.14). Catalysed by amidophosphoribosyltransferase: RPIT_02380.
2) 5-Phosphoribosylamine <=> 5'-Phosphoribosylglycinamide. ATP + 5-Phosphoribosylamine + Glycine <=> ADP + Orthophosphate + 5'-Phosphoribosylglycinamide (R04144, EC 6.3.4.13). Catalysed by phosphoribosylamine---glycine ligase: RPIT_01905.
3) 5'-Phosphoribosylglycinamide <=> 5'-Phosphoribosyl-N-formylglycinamide. 10-Formyltetrahydrofolate + 5'-Phosphoribosylglycinamide <=> Tetrahydrofolate + 5'-Phosphoribosyl-N-formylglycinamide (R04325, EC 2.1.2.2). Catalysed by phosphoribosylglycinamide formyltransferase 1: RPIT_09850.
4) 5'-Phosphoribosyl-N-formylglycinamide <=> 2-(Formamido)-N1-(5'-phosphoribosyl)acetamidine. ATP + 5'-Phosphoribosyl-N-formylglycinamide + L-Glutamine + H2O <=> ADP + Orthophosphate + 2-(Formamido)-N1-(5'-phosphoribosyl)acetamidine + L-Glutamate (R04463, EC 6.3.5.3). Catalysed by phosphoribosylformylglycinamidine synthase subunit PurS: RPIT_01990; phosphoribosylformylglycinamidine synthase subunit PurQ / glutaminase: RPIT_01995; phosphoribosylformylglycinamidine synthase subunit PurL: RPIT_02015.
5) 2-(Formamido)-N1-(5'-phosphoribosyl)acetamidine <=> Aminoimidazole ribotide. ATP + 2-(Formamido)-N1-(5'-phosphoribosyl)acetamidine <=> ADP + Orthophosphate + Aminoimidazole ribotide (R04208, EC 6.3.3.1). Catalysed by phosphoribosylformylglycinamidine cyclo-ligase: RPIT_02385.
6) Aminoimidazole ribotide <=> 5-Carboxyamino-1-(5-phospho-D-ribosyl)imidazole. ATP + Aminoimidazole ribotide + HCO3- <=> ADP + Orthophosphate + 5-Carboxyamino-1-(5-phospho-D-ribosyl)imidazole (R07404, EC 6.3.4.18). Catalysed by 5-(carboxyamino)imidazole ribonucleotide synthase: RPIT_09640.
7) 5-Carboxyamino-1-(5-phospho-D-ribosyl)imidazole <=> 1-(5-Phospho-D-ribosyl)-5-amino-4-imidazolecarboxylate (R07405, EC 5.4.99.18). Catalysed by 5-(carboxyamino)imidazole ribonucleotide mutase: RPIT_09635.
8) 1-(5-Phospho-D-ribosyl)-5-amino-4-imidazolecarboxylate <=> 1-(5'-Phosphoribosyl)-5-amino-4-(N-succinocarboxamide)-imidazole. Reaction R04591. No gene is listed for this step.
9) 1-(5'-Phosphoribosyl)-5-amino-4-(N-succinocarboxamide)-imidazole <=> 1-(5'-Phosphoribosyl)-5-amino-4-imidazolecarboxamide. 1-(5'-Phosphoribosyl)-5-amino-4-(N-succinocarboxamide)-imidazole <=> Fumarate + 1-(5'-Phosphoribosyl)-5-amino-4-imidazolecarboxamide (R04559, EC 4.3.2.2). Catalysed by adenylosuccinate lyase: RPIT_01945.
10) 1-(5'-Phosphoribosyl)-5-amino-4-imidazolecarboxamide <=> 1-(5'-Phosphoribosyl)-5-formamido-4-imidazolecarboxamide. 10-Formyltetrahydrofolate + 1-(5'-Phosphoribosyl)-5-amino-4-imidazolecarboxamide <=> Tetrahydrofolate + 1-(5'-Phosphoribosyl)-5-formamido-4-imidazolecarboxamide (R04560, EC 2.1.2.3). Catalysed by phosphoribosylaminoimidazolecarboxamide formyltransferase / IMP cyclohydrolase: RPIT_09845.
11) 1-(5'-Phosphoribosyl)-5-formamido-4-imidazolecarboxamide <=> IMP. IMP + H2O <=> 1-(5'-Phosphoribosyl)-5-formamido-4-imidazolecarboxamide (R01127, EC 3.5.4.10). Catalysed by phosphoribosylaminoimidazolecarboxamide formyltransferase / IMP cyclohydrolase: RPIT_09845.

Reaction sequence 7
1) L-Aspartate <=> 4-Phospho-L-aspartate. ATP + L-Aspartate <=> ADP + 4-Phospho-L-aspartate (R00480, EC 2.7.2.4). Catalysed by aspartate kinase: RPIT_12215.
2) 4-Phospho-L-aspartate <=> L-Aspartate 4-semialdehyde. L-Aspartate 4-semialdehyde + Orthophosphate + NADP+ <=> 4-Phospho-L-aspartate + NADPH + H+ (R02291, EC 1.2.1.11). Catalysed by aspartate-semialdehyde dehydrogenase: RPIT_01680.
3) L-Aspartate 4-semialdehyde <=> (2S,4S)-4-Hydroxy-2,3,4,5-tetrahydrodipicolinate. L-Aspartate 4-semialdehyde + Pyruvate <=> (2S,4S)-4-Hydroxy-2,3,4,5-tetrahydrodipicolinate + H2O (R10147, EC 4.3.3.7). Catalysed by 4-hydroxy-tetrahydrodipicolinate synthase: RPIT_10155, RPIT_12400.
4) (2S,4S)-4-Hydroxy-2,3,4,5-tetrahydrodipicolinate <=> 2,3,4,5-Tetrahydrodipicolinate. 2,3,4,5-Tetrahydrodipicolinate + NAD+ + H2O <=> (2S,4S)-4-Hydroxy-2,3,4,5-tetrahydrodipicolinate + NADH + H+ (R04198, EC 1.17.1.8). Catalysed by 4-hydroxy-tetrahydrodipicolinate reductase: RPIT_04645. Alternatively: 2,3,4,5-Tetrahydrodipicolinate + NADP+ + H2O <=> (2S,4S)-4-Hydroxy-2,3,4,5-tetrahydrodipicolinate + NADPH + H+ (R04199, EC 1.17.1.8). Catalysed by 4-hydroxy-tetrahydrodipicolinate reductase: RPIT_04645.
5) 2,3,4,5-Tetrahydrodipicolinate <=> N-Succinyl-2-L-amino-6-oxoheptanedioate. Succinyl-CoA + 2,3,4,5-Tetrahydrodipicolinate + H2O <=> CoA + N-Succinyl-2-L-amino-6-oxoheptanedioate (R04365, EC 2.3.1.117). Catalysed by 2,3,4,5-tetrahydropyridine-2,6-dicarboxylate N-succinyltransferase: RPIT_10215.
6) N-Succinyl-2-L-amino-6-oxoheptanedioate <=> N-Succinyl-LL-2,6-diaminoheptanedioate. N-Succinyl-LL-2,6-diaminoheptanedioate + 2-Oxoglutarate <=> N-Succinyl-2-L-amino-6-oxoheptanedioate + L-Glutamate (R04475, EC 2.6.1.17). Catalysed by acetylornithine/N-succinyldiaminopimelate aminotransferase: RPIT_08205.
7) N-Succinyl-LL-2,6-diaminoheptanedioate <=> LL-2,6-Diaminoheptanedioate. N-Succinyl-LL-2,6-diaminoheptanedioate + H2O <=> Succinate + LL-2,6-Diaminoheptanedioate (R02734, EC 3.5.1.18). Catalysed by succinyl-diaminopimelate desuccinylase: RPIT_10190.
8) LL-2,6-Diaminoheptanedioate <=> meso-2,6-Diaminoheptanedioate (R02735, EC 5.1.1.7). Catalysed by diaminopimelate epimerase: RPIT_07050.
9) meso-2,6-Diaminoheptanedioate <=> L-Lysine. meso-2,6-Diaminoheptanedioate <=> L-Lysine + CO2 (R00451, EC 4.1.1.20). Catalysed by diaminopimelate decarboxylase: RPIT_03125, RPIT_06750.

Reaction sequence 8 (genes listed for only part of it)
1) L-Aspartate <=> 4-Phospho-L-aspartate. Reaction R00480 (RPIT_12215), as in step 1 of reaction sequence 7.
2) 4-Phospho-L-aspartate <=> L-Aspartate 4-semialdehyde. Reaction R02291 (RPIT_01680), as in step 2 of reaction sequence 7.
3) L-Aspartate 4-semialdehyde <=> L-Homoserine. L-Homoserine + NAD+ <=> L-Aspartate 4-semialdehyde + NADH + H+ (R01773, EC 1.1.1.3). Catalysed by homoserine dehydrogenase: RPIT_06745. Alternatively: L-Homoserine + NADP+ <=> L-Aspartate 4-semialdehyde + NADPH + H+ (R01775, EC 1.1.1.3). Catalysed by homoserine dehydrogenase: RPIT_06745.
4) L-Homoserine <=> O-Succinyl-L-homoserine. Succinyl-CoA + L-Homoserine <=> CoA + O-Succinyl-L-homoserine (R01777, EC 2.3.1.46). Catalysed by homoserine O-acetyltransferase/O-succinyltransferase: RPIT_06005.
5) O-Succinyl-L-homoserine <=> L-Cystathionine. O-Succinyl-L-homoserine + L-Cysteine <=> L-Cystathionine + Succinate (R03260, EC 2.5.1.48). Catalysed by cystathionine gamma-synthase: RPIT_11240.
6) From the product of step 3: L-Homoserine <=> O-Phospho-L-homoserine. ATP + L-Homoserine <=> ADP + O-Phospho-L-homoserine (R01771, EC 2.7.1.39). Catalysed by homoserine kinase: RPIT_06740.
7) O-Phospho-L-homoserine <=> L-Cystathionine. Reaction R13363. No gene is listed for this step.
8) L-Cystathionine <=> L-Homocysteine. L-Cystathionine + H2O <=> L-Homocysteine + Ammonia + Pyruvate (R01286, EC 4.4.1.13). Catalysed by cysteine-S-conjugate beta-lyase: RPIT_12190.
9) L-Homocysteine <=> L-Methionine. 5-Methyltetrahydrofolate + L-Homocysteine <=> Tetrahydrofolate + L-Methionine (R00946, EC 2.1.1.13). Catalysed by 5-methyltetrahydrofolate--homocysteine methyltransferase: RPIT_06120.

Reaction sequence 9
1) D-Fructose 6-phosphate <=> D-Glucosamine 6-phosphate. L-Glutamine + D-Fructose 6-phosphate <=> L-Glutamate + D-Glucosamine 6-phosphate (R00768, EC 2.6.1.16). Catalysed by glutamine---fructose-6-phosphate transaminase (isomerizing): RPIT_10085.
2) D-Glucosamine 6-phosphate <=> alpha-D-Glucosamine 1-phosphate. alpha-D-Glucosamine 1-phosphate <=> D-Glucosamine 6-phosphate (R02060, EC 5.4.2.10). Catalysed by phosphoglucosamine mutase: RPIT_03455.
3) alpha-D-Glucosamine 1-phosphate <=> N-Acetyl-alpha-D-glucosamine 1-phosphate. Acetyl-CoA + alpha-D-Glucosamine 1-phosphate <=> CoA + N-Acetyl-alpha-D-glucosamine 1-phosphate (R05332, EC 2.3.1.157). Catalysed by bifunctional UDP-N-acetylglucosamine pyrophosphorylase / glucosamine-1-phosphate N-acetyltransferase: RPIT_10745.
4) N-Acetyl-alpha-D-glucosamine 1-phosphate <=> UDP-N-acetyl-alpha-D-glucosamine. UTP + N-Acetyl-alpha-D-glucosamine 1-phosphate <=> Diphosphate + UDP-N-acetyl-alpha-D-glucosamine (R00416, EC 2.7.7.23). Catalysed by bifunctional UDP-N-acetylglucosamine pyrophosphorylase / glucosamine-1-phosphate N-acetyltransferase: RPIT_10745.
5) UDP-N-acetyl-alpha-D-glucosamine <=> UDP-N-acetyl-3-(1-carboxyvinyl)-D-glucosamine. Phosphoenolpyruvate + UDP-N-acetyl-alpha-D-glucosamine <=> UDP-N-acetyl-3-(1-carboxyvinyl)-D-glucosamine + Orthophosphate (R00660, EC 2.5.1.7). Catalysed by UDP-N-acetylglucosamine 1-carboxyvinyltransferase: RPIT_05960.
6) UDP-N-acetyl-3-(1-carboxyvinyl)-D-glucosamine <=> UDP-N-acetylmuramate. UDP-N-acetylmuramate + NAD+ <=> UDP-N-acetyl-3-(1-carboxyvinyl)-D-glucosamine + NADH + H+ (R03191, EC 1.3.1.98). Catalysed by UDP-N-acetylmuramate dehydrogenase: RPIT_02815. Alternatively: UDP-N-acetylmuramate + NADP+ <=> UDP-N-acetyl-3-(1-carboxyvinyl)-D-glucosamine + NADPH + H+ (R03192, EC 1.3.1.98). Catalysed by UDP-N-acetylmuramate dehydrogenase: RPIT_02815.

Reaction sequence 10 (genes listed for only part of it)
1) Geranylgeranyl diphosphate <=> Prephytoene diphosphate. 2 Geranylgeranyl diphosphate <=> Diphosphate + Prephytoene diphosphate (R02065, EC 2.5.1.32). Catalysed by 15-cis-phytoene synthase: RPIT_13190.
2) Prephytoene diphosphate <=> 15-cis-Phytoene. Prephytoene diphosphate <=> Diphosphate + 15-cis-Phytoene (R04218, EC 2.5.1.32). Catalysed by 15-cis-phytoene synthase: RPIT_13190.
3) 15-cis-Phytoene <=> 15,9'-dicis-Phytofluene. Reaction R09653. No gene is listed for this step.
4) 15,9'-dicis-Phytofluene <=> 9,15,9'-tricis-zeta-Carotene. Reaction R09654. No gene is listed for this step.
5) 9,15,9'-tricis-zeta-Carotene <=> 9,9'-dicis-zeta-Carotene. Reaction R09655. No gene is listed for this step.
6) 9,9'-dicis-zeta-Carotene <=> 7,9,9'-tricis-Neurosporene. Reaction R09656. No gene is listed for this step.
7) 7,9,9'-tricis-Neurosporene <=> 7,9,7',9'-tetracis-Lycopene. Reaction R09658. No gene is listed for this step.
8) 7,9,7',9'-tetracis-Lycopene <=> Lycopene. Reaction R07512. No gene is listed for this step.
9) From the product of step 2: 15-cis-Phytoene <=> all-trans-Phytofluene. 15-cis-Phytoene + Acceptor <=> all-trans-Phytofluene + Reduced acceptor (R09692, EC 1.3.99.28, 1.3.99.29, 1.3.99.31). Catalysed by phytoene desaturase: RPIT_13195.
10) all-trans-Phytofluene <=> all-trans-zeta-Carotene. all-trans-Phytofluene + Acceptor <=> all-trans-zeta-Carotene + Reduced acceptor (R04787, EC 1.3.99.28, 1.3.99.29, 1.3.99.31). Catalysed by phytoene desaturase: RPIT_13195.
11) all-trans-zeta-Carotene <=> all-trans-Neurosporene. all-trans-zeta-Carotene + Reduced acceptor + Oxygen <=> all-trans-Neurosporene + 2 H2O + Acceptor (R04798, EC 1.3.99.26, 1.3.99.28, 1.3.99.31). Catalysed by phytoene desaturase: RPIT_13195.
12) all-trans-Neurosporene <=> Lycopene. all-trans-Neurosporene + Reduced acceptor + Oxygen <=> Lycopene + Acceptor + 2 H2O (R04800, EC 1.3.99.26, 1.3.99.31). Catalysed by phytoene desaturase: RPIT_13195.

Reaction sequence 11
1) L-Glutamate <=> N-Acetyl-L-glutamate. Acetyl-CoA + L-Glutamate <=> CoA + N-Acetyl-L-glutamate (R00259, EC 2.3.1.1). Catalysed by glutamate N-acetyltransferase / amino-acid N-acetyltransferase: RPIT_08215.
2) N-Acetyl-L-glutamate <=> N-Acetyl-L-glutamate 5-phosphate. ATP + N-Acetyl-L-glutamate <=> ADP + N-Acetyl-L-glutamate 5-phosphate (R02649, EC 2.7.2.8). Catalysed by acetylglutamate kinase: RPIT_08210.
3) N-Acetyl-L-glutamate 5-phosphate <=> N-Acetyl-L-glutamate 5-semialdehyde. N-Acetyl-L-glutamate 5-semialdehyde + Orthophosphate + NADP+ <=> N-Acetyl-L-glutamate 5-phosphate + NADPH + H+ (R03443, EC 1.2.1.38). Catalysed by N-acetyl-gamma-glutamyl-phosphate reductase: RPIT_08220.
4) N-Acetyl-L-glutamate 5-semialdehyde <=> N-Acetylornithine. N-Acetylornithine + 2-Oxoglutarate <=> N-Acetyl-L-glutamate 5-semialdehyde + L-Glutamate (R02283, EC 2.6.1.11). Catalysed by acetylornithine/N-succinyldiaminopimelate aminotransferase: RPIT_08205.
5) N-Acetylornithine <=> L-Ornithine. N-Acetylornithine + L-Glutamate <=> L-Ornithine + N-Acetyl-L-glutamate (R02282, EC 2.3.1.35). Catalysed by glutamate N-acetyltransferase / amino-acid N-acetyltransferase: RPIT_08215.

Reaction sequence 12
1) IMP <=> Xanthosine 5'-phosphate. IMP + NAD+ + H2O <=> Xanthosine 5'-phosphate + NADH + H+ (R01130, EC 1.1.1.205). Catalysed by IMP dehydrogenase: RPIT_09950, RPIT_09955.
2) Xanthosine 5'-phosphate <=> GMP. ATP + Xanthosine 5'-phosphate + Ammonia <=> AMP + Diphosphate + GMP (R01230, EC 6.3.5.2). Catalysed by GMP synthase (glutamine-hydrolysing): RPIT_06945, RPIT_09925, RPIT_11195. Alternatively: ATP + Xanthosine 5'-phosphate + L-Glutamine + H2O <=> AMP + Diphosphate + GMP + L-Glutamate (R01231, EC 6.3.5.2). Catalysed by GMP synthase (glutamine-hydrolysing): RPIT_06945, RPIT_09925, RPIT_11195.
3) GMP <=> GDP. ATP + GMP <=> ADP + GDP (R00332, EC 2.7.4.8). Catalysed by guanylate kinase: RPIT_06160.
4) GDP <=> GTP. ATP + GDP <=> ADP + GTP (R00330, EC 2.7.4.6). Catalysed by nucleoside-diphosphate kinase: RPIT_08765.

Reaction sequence 13
1) UMP <=> UDP. ATP + UMP <=> ADP + UDP (R00158, EC 2.7.4.22). Catalysed by uridylate kinase: RPIT_04505.
2) UDP <=> UTP. ATP + UDP <=> ADP + UTP (R00156, EC 2.7.4.6). Catalysed by nucleoside-diphosphate kinase: RPIT_08765.
3) UTP <=> CTP. ATP + UTP + Ammonia <=> ADP + Orthophosphate + CTP (R00571, EC 6.3.4.2). Catalysed by CTP synthase: RPIT_08080. Alternatively: ATP + UTP + L-Glutamine + H2O <=> ADP + Orthophosphate + CTP + L-Glutamate (R00573, EC 6.3.4.2). Catalysed by CTP synthase: RPIT_08080.
4) CTP <=> CDP. ATP + CDP <=> ADP + CTP (R00570, EC 2.7.4.6). Catalysed by nucleoside-diphosphate kinase: RPIT_08765.

Reaction sequence 14
1) L-Aspartate <=> Iminoaspartate. L-Aspartate + Oxygen <=> Iminoaspartate + Hydrogen peroxide (R00481, EC 1.4.3.16). Catalysed by L-aspartate oxidase: RPIT_12790.
2) Iminoaspartate <=> Quinolinate. Quinolinate + 2 H2O + Orthophosphate <=> Iminoaspartate + Glycerone phosphate (R04292, EC 2.5.1.72). Catalysed by quinolinate synthase: RPIT_12785.
3) Quinolinate <=> Nicotinate D-ribonucleotide. Nicotinate D-ribonucleotide + Diphosphate + CO2 <=> Quinolinate + 5-Phospho-alpha-D-ribose 1-diphosphate (R03348, EC 2.4.2.19). Catalysed by nicotinate-nucleotide pyrophosphorylase (carboxylating): RPIT_12795.
4) Nicotinate D-ribonucleotide <=> Deamino-NAD+. ATP + Nicotinate D-ribonucleotide <=> Diphosphate + Deamino-NAD+ (R03005, EC 2.7.7.18). Catalysed by nicotinate-nucleotide adenylyltransferase: RPIT_04695.
5) Deamino-NAD+ <=> NAD+. ATP + Deamino-NAD+ + Ammonia <=> AMP + Diphosphate + NAD+ (R00189, EC 6.3.1.5). Catalysed by NAD+ synthase: RPIT_11715.

Reaction sequence 15
1) Tetrahydrofolate <=> 5,10-Methylenetetrahydrofolate. 5,10-Methylenetetrahydrofolate + Glycine + H2O <=> Tetrahydrofolate + L-Serine (R00945, EC 2.1.2.1). Catalysed by glycine hydroxymethyltransferase: RPIT_11275.

The pathway described above: Metabolic pathways - Tessaracoccus flavus
KEGG pathway tfl01100
Class: Pathway map
